Reactions with no subsystem in Staphylococcus capitis (part 1 of 2)
Subsystem of 29388.0 (lanl/friendlyNets), a genome-scale metabolic model of Staphylococcus capitis. It holds 269 reactions and 203 genes.

1. FACOAL160(ISO), EC 6.2.1.3
   fa6 + ATP + CoA => AMP + fa6coa + PPi  (cytosol)
   Genes: WP_267263457.1

2. isohexadecanoyl-lipoteichoic acid synthesis (n=24), linked, unsubstituted, EC 2.7.8.12
   24 CDPglycerol + Diglucosyl-1,2 diisohexadecanoylglycerol <=> Isohexadecanoyllipoteichoic acid (n=24), linked, unsubstituted + 24 CMP + 24 H+  (cytosol)
   Genes: WP_039974050.1

3. isohexadecanoyl-lipoteichoic acid synthesis (n=24), unlinked, D-alanine substituted
   24 ATP + 24 D-Alanine + Isohexadecanoyllipoteichoic acid (n=24), linked, unsubstituted => Isohexadecanoyllipoteichoic acid (n=24), linked, D-alanine substituted + 24 PPi + 24 AMP + 48 H+  (cytosol)
   Genes: WP_049388673.1

4. isohexadecanoyl-lipoteichoic acid synthesis (n=24), linked, glucose substituted, EC 2.4.1.52
   24 UDP-glucose + Isohexadecanoyllipoteichoic acid (n=24), linked, unsubstituted <=> Isohexadecanoyllipoteichoic acid (n=24), linked, glucose substituted + 24 UDP  (cytosol)
   Genes: WP_049390822.1 or WP_002452496.1 or WP_267263502.1

5. isohexadecanoyl-lipoteichoic acid synthesis (n=24), linked, N-acetylglucosamine substituted, EC 2.7.8.-
   24 UDP-N-acetylglucosamine + Isohexadecanoyllipoteichoic acid (n=24), linked, unsubstituted <=> Isohexadecanoyllipoteichoic acid (n=24), linked, N-acetyl-D-glucosamine + 24 UDP  (cytosol)
   Genes: WP_002452737.1

6. DNA replication
   => DNA replication  (cytosol)
   Genes: (WP_029625697.1 and WP_016898446.1 and (WP_002435780.1 or WP_002434425.1) and WP_002453436.1 and WP_049390728.1 and WP_002453300.1 and WP_023349973.1 and WP_002433931.1 and WP_002453044.1 and WP_002453366.1 and WP_049390847.1 and WP_002453301.1 and WP_002434447.1 and WP_267263385.1 and WP_002436832.1 and WP_016898381.1) or WP_267263320.1 or WP_267263597.1 or WP_267263564.1

7. biomass
   0.00719528 Calomide + 0.0251172 Phosphatidylglycerol dioctadecanoyl + 0.0251172 phosphatidylethanolamine dioctadecanoyl + 0.0251172 Stearoylcardiolipin (B. subtilis) + 0.00309563 tcam + 0.00719528 Ca2+ + 0.00719528 Cl- + 0.0116907 dGTP + 0.00719528 S-Adenosyl-L-methionine + 0.409331 Glycine + 0.176189 L-Phenylalanine + RNA transcription + Protein biosynthesis + 0.00719528 Siroheme + 0.161028 L-Proline + 0.00719528 Mn2+ + 0.00719528 Tetrahydrofolate + 0.00719528 FAD + 0.0544956 L-Tryptophan + 0.0151845 TTP + 0.0424026 GTP + 0.00309563 glycerol teichoic acid (n=45), linked, unsubstituted + 0.11104 L-Tyrosine + 0.186842 L-Threonine + 0.00309563 Stearoyllipoteichoic acid (n=24), linked, unsubstituted + 0.267561 L-Alanine + 0.00719528 Sulfate + 0.0261242 CTP + 0.00309563 Stearoyllipoteichoic acid (n=24), linked, glucose substituted + 0.261005 L-Glutamine + 41.2914 ATP + 0.00719528 NADP + 0.056954 L-Cysteine + 0.00719528 Fe2+ + 0.00719528 BIOT + 0.193398 L-Arginine + 0.00719528 Heme + 0.00719528 Putrescine + 0.34746 L-Leucine + 0.00719528 UDP-N-acetylglucosamine + 0.00719528 CoA + 0.00719528 ACP + 0.00719528 Spermidine + 0.00309563 Stearoyllipoteichoic acid (n=24), linked, N-acetyl-D-glucosamine + 0.148326 L-Aspartate + 0.00719528 TPP + 0.00309563 glycerol teichoic acid (n=45), linked, D-ala substituted + 0.00719528 Mg + 0.00309563 Bactoprenyl diphosphate + 0.00719528 NAD + DNA replication + 0.261005 L-Glutamate + 0.00309563 Peptidoglycan polymer (n subunits) + 0.0151845 dATP + 0.00719528 FMN + 0.00719528 K+ + 0.216753 L-Serine + 0.00719528 GSH + 0.00719528 Zn2+ + 0.00719528 Menaquinone 8 + 0.307716 L-Valine + 0.148326 L-Asparagine + 41.257 H+ + 0.00309563 Stearoyllipoteichoic acid (n=24), linked, D-alanine substituted + 0.0819482 L-Histidine + 0.113498 L-Methionine + 0.0116907 dCTP + 0.00719528 Riboflavin + 0.270429 L-Isoleucine + 0.0282247 UTP + 0.00719528 5-Methyltetrahydrofolate + 0.00719528 fe3 + 0.323695 L-Lysine + 0.00719528 10-Formyltetrahydrofolate + 0.00309563 glycerol teichoic acid (n=45), linked, glucose substituted + 0.00719528 Ubiquinone-8 + 0.00719528 Co2+ + 0.00719528 Cu2+ + 0.00719528 Pyridoxal phosphate + 0.00719528 2-Demethylmenaquinone 8 => 0.00719528 Cobinamide + 0.00719528 Dimethylbenzimidazole + Biomass + 41.2498 Phosphate + 0.00719528 apo-ACP + 41.257 ADP + 0.0123825 Peptidoglycan polymer (n-1 subunits) + 45.354 H2O + 0.184897 PPi  (cytosol)

8. Teichoic acid (glucose substituted) export, EC 3.6.3.40
   Prenol-45n teichoic acid-glucose substituted + Peptidoglycan polymer (n-1 subunits) <=> glycerol teichoic acid (n=45), linked, glucose substituted + H+ + Undecaprenylphosphate  (cytosol)
   Genes: (WP_049390949.1 or WP_095325830.1) and (WP_002453591.1 or WP_002452639.1)

9. Teichoic acid (unsubstituted) export, EC 3.6.3.40
   Prenol-45n teichoic acid + Peptidoglycan polymer (n-1 subunits) <=> glycerol teichoic acid (n=45), linked, unsubstituted + H+ + Undecaprenylphosphate  (cytosol)
   Genes: (WP_049390949.1 or WP_095325830.1) and (WP_002453591.1 or WP_002452639.1)

10. Teichoic acid (D-alanine substituted) export, EC 3.6.3.40
   Prenol-45n teichoic acid-alanine substituted + Peptidoglycan polymer (n-1 subunits) <=> glycerol teichoic acid (n=45), linked, D-ala substituted + H+ + Undecaprenylphosphate  (cytosol)
   Genes: (WP_049390949.1 or WP_095325830.1) and (WP_002453591.1 or WP_002452639.1)

11. Peptidoglycan subunit synthesis
   Undecaprenyl-diphospho-N-acetylmuramoyl--N-acetylglucosamine-L-ala-D-glu-meso-2-6-diaminopimeloyl-D-ala-D-ala + Peptidoglycan polymer (n-1 subunits) <=> Bactoprenyl diphosphate + Peptidoglycan polymer (n subunits)  (cytosol)
   Genes: WP_049389235.1 or WP_002453269.1

12. aminopeptidase, EC 3.4.13.18
   gly-asp-L + H2O <=> Glycine + L-Aspartate  (cytosol)
   Genes: WP_002452826.1 or WP_002453602.1 or WP_002453325.1

13. Gly-Phe aminopeptidase, EC 3.4.11.2
   Gly-Phe + H2O <=> L-Phenylalanine + Glycine  (cytosol)
   Genes: WP_002452826.1 or WP_002453602.1 or WP_002453325.1

14. aminopeptidase, EC 3.4.13.18
   L-alanylglycine + H2O <=> L-Alanine + Glycine  (cytosol)
   Genes: WP_002452826.1 or WP_002453602.1 or WP_002453325.1

15. Gly-Try aminopeptidase, EC 3.4.11.2
   Gly-Tyr + H2O <=> L-Tyrosine + Glycine  (cytosol)
   Genes: WP_002452826.1 or WP_002453602.1 or WP_002453325.1

16. aminopeptidase, EC 3.4.13.18
   Gly-Gln + H2O <=> Glycine + L-Glutamine  (cytosol)
   Genes: WP_002452826.1 or WP_002453602.1 or WP_002453325.1

17. Gly-Cys aminopeptidase, EC 3.4.11.2
   Gly-Cys + H2O <=> Glycine + L-Cysteine  (cytosol)
   Genes: WP_002452826.1 or WP_002453602.1 or WP_002453325.1

18. methionyl aminopeptidase
   gly-glu-L + H2O <=> L-Glutamate + Glycine  (cytosol)
   Genes: WP_002452826.1 or WP_002453602.1 or WP_002453325.1

19. 10-Formyltetrahydrofolate:L-glutamate ligase (ADP-forming), EC 6.3.2.12, 6.3.2.17
   10-Formyltetrahydrofolate + ATP + L-Glutamate => 10-Formyl-THF-L-glutamate + ADP + Phosphate + H+  (cytosol)
   Genes: WP_016898217.1 and WP_016898217.1

20. methionyl aminopeptidase
   ala-L-glu-L + H2O <=> L-Glutamate + L-Alanine  (cytosol)
   Genes: WP_002452826.1 or WP_002453602.1 or WP_002453325.1

21. methionyl aminopeptidase
   ala-L-Thr-L + H2O <=> L-Threonine + L-Alanine  (cytosol)
   Genes: WP_002452826.1 or WP_002453602.1 or WP_002453325.1

22. aminopeptidase, EC 3.4.13.18
   Ala-Gln + H2O <=> L-Alanine + L-Glutamine  (cytosol)
   Genes: WP_002452826.1 or WP_002453602.1 or WP_002453325.1

23. aminopeptidase, EC 3.4.13.18
   ala-L-asp-L + H2O <=> L-Alanine + L-Aspartate  (cytosol)
   Genes: WP_002452826.1 or WP_002453602.1 or WP_002453325.1

24. aminopeptidase, EC 3.4.13.18
   Ala-His + H2O <=> L-Alanine + L-Histidine  (cytosol)
   Genes: WP_002452826.1 or WP_002453602.1 or WP_002453325.1

25. methionyl aminopeptidase
   met-L-ala-L + H2O + H+ <=> L-Alanine + L-Methionine  (cytosol)
   Genes: WP_002452826.1 or WP_002453602.1 or WP_002453325.1

26. L-methionine:thioredoxin-disulfide S-oxidoreductase [L-methionine (R)-S-oxide-forming], EC 1.8.4.14
   H2O + L-Methionine + trdox <=> L-Methionine (R)-S-oxide + trdrd  (cytosol)
   Genes: WP_002434826.1

27. O3-acetyl-L-serine:thiosulfate 2-amino-2-carboxyethyltransferase (reducing, L-cysteine-forming), EC 2.5.1.47, 2.5.1.49
   H2S2O3 + O-Acetyl-L-serine + trdrd => Acetate + Sulfite + H+ + L-Cysteine + trdox  (cytosol)
   Genes: WP_049390700.1

28. O-Succinyl-L-homoserine succinate-lyase (adding cysteine), EC 2.5.1.48
   Succinate + H+ + Cystathionine <=> L-Cysteine + O-Succinyl-L-homoserine  (cytosol)
   Genes: WP_267263476.1

29. peptide-methionine:thioredoxin-disulfide S-oxidoreductase, EC 1.8.4.12
   Peptide-L-methionine + H2O + trdox <=> Peptide-L-methionine (R)-S-oxide + trdrd  (cytosol)
   Genes: WP_002433862.1

30. AMP,sulfite:thioredoxin-disulfide oxidoreductase(adenosine-5'-phosphosulfate-forming), EC 1.8.4.10
   APS + trdrd => AMP + H+ + Sulfite + trdox  (cytosol)
   Genes: WP_002454121.1

31. hydrogen peroxide reductase (thioredoxin), EC 1.11.1.-
   H2O2 + trdrd => 2 H2O + trdox  (cytosol)
   Genes: WP_002453587.1

32. aminopeptidase, EC 3.4.13.18
   Gly-Met + H2O <=> Glycine + L-Methionine  (cytosol)
   Genes: WP_002452826.1 or WP_002453602.1 or WP_002453325.1

33. Gly-Leu aminopeptidase, EC 3.4.11.2
   Gly-Leu + H2O <=> Glycine + L-Leucine  (cytosol)
   Genes: WP_002452826.1 or WP_002453602.1 or WP_002453325.1

34. methionyl aminopeptidase
   gly-asn-L + H2O <=> Glycine + L-Asparagine  (cytosol)
   Genes: WP_002452826.1 or WP_002453602.1 or WP_002453325.1

35. O-Succinylbenzoyl-CoA 1,4-dihydroxy-2-naphthoate-lyase, EC 4.1.3.36
   Succinylbenzoyl-CoA => CoA + 1-4-Dihydroxy-2-naphthoate  (cytosol)
   Genes: WP_002452910.1

36. Lysophospholipase L1 (2-acylglycerophosphoethanolamine, n-C16:1) (periplasm), EC 3.1.1.5
   1-Acyl-sn-glycero-3-phosphoethanolamine hexadec-9-enoyl + H2O <=> Glycerophosphoethanolamine + hexadecenoate + H+  (cytosol)
   Genes: WP_016898254.1 or WP_002453132.1

37. Lysophospholipase L2 (2-acylglycerophosphoethanolamine, n-C12:0), EC 3.1.1.5
   2-Acyl-sn-glycero-3-phosphoethanolamine dodecanoyl + H2O <=> H+ + Glycerophosphoethanolamine + ddca  (cytosol)
   Genes: WP_016898254.1 or WP_002453132.1

38. Lysophospholipase L1 (2-acylglycerophosphoethanolamine, n-C18:1) (periplasm), EC 3.1.1.5
   L-2-Lysophosphatidylethanolamine + H2O <=> H+ + Glycerophosphoethanolamine + octadecenoate  (cytosol)
   Genes: WP_016898254.1 or WP_002453132.1

39. Lysophospholipase L2 (2-acylglycerophosphoethanolamine, n-C16:0), EC 3.1.1.5
   2-Acyl-sn-glycero-3-phosphoethanolamine (n-C16:0) + H2O <=> Palmitate + H+ + Glycerophosphoethanolamine  (cytosol)
   Genes: WP_016898254.1 or WP_002453132.1

40. Lysophospholipase L1 (2-acylglycerophosphotidate, n-C16:0) (periplasm), EC 3.1.1.5
   1-hexadecanoyl-sn-glycerol 3-phosphate + H2O <=> 2 H+ + Glycerol-3-phosphate + Palmitate  (cytosol)
   Genes: WP_016898254.1 or WP_002453132.1

41. isopentadecanoyl-CDPdiacylglycerol:sn-glycerol-3-phosphate 3-phosphatidyltransferase, EC 2.7.8.5
   Glycerol-3-phosphate + CDP-1,2-diisopentadecanoylglycerol <=> Diisopentadecanoylphosphatidylglycerophosphate + CMP  (cytosol)
   Genes: WP_002453113.1

42. Lysophospholipase L2 (2-acylglycerophosphotidate, n-C12:0), EC 3.1.1.5
   2-dodecanoyl-sn-glycerol 3-phosphate + H2O <=> ddca + 2 H+ + Glycerol-3-phosphate  (cytosol)
   Genes: WP_016898254.1 or WP_002453132.1

43. Lysophospholipase L1 (2-acylglycerophosphotidate, n-C12:0) (periplasm), EC 3.1.1.5
   1-dodecanoyl-sn-glycerol 3-phosphate + H2O <=> H+ + Glycerol-3-phosphate + ddca  (cytosol)
   Genes: WP_016898254.1 or WP_002453132.1

44. Lysophospholipase L2 (2-acylglycerophosphotidate, n-C18:1), EC 3.1.1.5
   2-octadec-11-enoyl-sn-glycerol 3-phosphate + H2O <=> octadecenoate + 2 H+ + Glycerol-3-phosphate  (cytosol)
   Genes: WP_016898254.1 or WP_002453132.1

45. Lysophospholipase L1 (2-acylglycerophosphotidate, n-C18:1) (periplasm), EC 3.1.1.5
   1-octadec-11-enoyl-sn-glycerol 3-phosphate + H2O <=> 2 H+ + Glycerol-3-phosphate + octadecenoate  (cytosol)
   Genes: WP_016898254.1 or WP_002453132.1

46. anteisopentadecanoyl-CDPdiacylglycerol:sn-glycerol-3-phosphate 3-phosphatidyltransferase, EC 2.7.8.5
   CDP-1,2-dianteisopentadecanoylglycerol + Glycerol-3-phosphate <=> Dianteisopentadecanoylphosphatidylglycerophosphate + CMP  (cytosol)
   Genes: WP_002453113.1

47. Phosphatidylglycerol synthase (n-C16:0), EC 2.7.8.5
   CDP-1,2-dihexadecanoylglycerol + Glycerol-3-phosphate <=> Phosphatidylglycerophosphate dihexadecanoyl + CMP  (cytosol)
   Genes: WP_002453113.1

48. Phosphatidylglycerol synthase (n-C18:1), EC 2.7.8.5
   CDP-1,2-dioctadec-11-enoylglycerol + Glycerol-3-phosphate <=> Phosphatidylglycerophosphate dioctadec-11-enoyl + CMP  (cytosol)
   Genes: WP_002453113.1

49. Lysophospholipase L2 (2-acylglycerophosphotidate, n-C18:0), EC 3.1.1.5
   2-octadecanoyl-sn-glycerol 3-phosphate + H2O <=> ocdca + 2 H+ + Glycerol-3-phosphate  (cytosol)
   Genes: WP_016898254.1 or WP_002453132.1

50. Lysophospholipase L1 (2-acylglycerophosphotidate, n-C18:0) (periplasm), EC 3.1.1.5
   1-octadecanoyl-sn-glycerol 3-phosphate + H2O <=> H+ + Glycerol-3-phosphate + ocdca  (cytosol)
   Genes: WP_016898254.1 or WP_002453132.1

51. isohexadecanoyl-CDPdiacylglycerol:sn-glycerol-3-phosphate 3-phosphatidyltransferase, EC 2.7.8.5
   Glycerol-3-phosphate + CDP-1,2-diisohexadecanoylglycerol <=> Diisohexadecanoylphosphatidylglycerophosphate + CMP  (cytosol)
   Genes: WP_002453113.1

52. Lysophospholipase L2 (2-acylglycerophosphotidate, n-C16:1), EC 3.1.1.5
   2-hexadec-9-enoyl-sn-glycerol 3-phosphate + H2O <=> 2 H+ + Glycerol-3-phosphate + hexadecenoate  (cytosol)
   Genes: WP_016898254.1 or WP_002453132.1

53. glycerol-3-phosphate acyltransferase (C12:0), EC 2.3.1.15
   Glycerol-3-phosphate + Dodecanoyl-ACP => ACP + 1-dodecanoyl-sn-glycerol 3-phosphate  (cytosol)
   Genes: WP_267263386.1

54. acyl-[acyl-carrier-protein] synthetase  (n-C16:1), EC 6.2.1.20
   ATP + ACP + hexadecenoate => Hexadecenoyl-ACP + PPi + AMP + 2 H+  (cytosol)
   Genes: WP_267263386.1

55. laurate-[acyl-carrier-protein] ligase, EC 6.2.1.20
   ATP + ddca + ACP => PPi + AMP + H+ + Dodecanoyl-ACP  (cytosol)
   Genes: WP_267263386.1

56. acyl-[acyl-carrier-protein] synthetase  (n-C14:1), EC 6.2.1.20
   ATP + ACP + tetradecenoate => PPi + AMP + 2 H+ + Tetradecenoyl-ACP  (cytosol)
   Genes: WP_267263386.1

57. glycerol-3-phosphate acyltransferase (C14:1), EC 2.3.1.15
   Tetradecenoyl-ACP + 2 H+ + Glycerol-3-phosphate => ACP + 1-tetradec-7-enoyl-sn-glycerol 3-phosphate  (cytosol)
   Genes: WP_267263386.1

58. Lysophospholipase L1 (2-acylglycerophosphotidate, n-C14:1) (periplasm), EC 3.1.1.5
   1-tetradec-7-enoyl-sn-glycerol 3-phosphate + H2O => tetradecenoate + 2 H+ + Glycerol-3-phosphate  (cytosol)
   Genes: WP_016898254.1 or WP_002453132.1

59. glycerol-3-phosphate dehydrogenase (menaquinone-8), EC 1.1.99.5
   Glycerol-3-phosphate + Menaquinone 8 => Glycerone-phosphate + Menaquinol 8  (cytosol)
   Genes: WP_002453131.1

60. Glycerone phosphate phosphohydrolase (alkaline optimum), EC 3.1.3.1, 3.1.3.2
   H2O + Glycerone-phosphate => Phosphate + Glycerone  (cytosol)
   Genes: WP_002454130.1

61. fumarate reductase, EC 1.3.99.1
   Fumarate + Menaquinol 8 <=> Succinate + Menaquinone 8  (cytosol)
   Genes: WP_002453003.1

62. fumarate reductase, EC 1.3.99.1
   Fumarate + 2-Demethylmenaquinol 8 <=> Succinate + 2-Demethylmenaquinone 8  (cytosol)
   Genes: WP_002453003.1

63. quinone reductase, EC 1.6.5.2, 1.6.5.3
   2-Demethylmenaquinone 8 + NADH + H+ => NAD + 2-Demethylmenaquinol 8  (cytosol)
   Genes: WP_002452825.1 or WP_049390943.1 or WP_267263467.1

64. NADH dehydrogenase (menaquinone-8 & 0 protons), EC 1.6.5.3
   Menaquinone 8 + NADH + H+ => Menaquinol 8 + NAD  (cytosol)
   Genes: WP_002452825.1 or WP_049390943.1 or WP_267263467.1

65. dihydroorotic acid (menaquinone-8), EC 1.3.3.1
   S-Dihydroorotate + Menaquinone 8 => Orotate + Menaquinol 8  (cytosol)
   Genes: WP_049389313.1

66. Malate dehydrogenase (menaquinone 8 as acceptor), EC 1.1.99.16
   L-Malate + Menaquinone 8 => Oxaloacetate + Menaquinol 8  (cytosol)
   Genes: WP_002454096.1 or WP_002453889.1 or WP_256277536.1

67. L-Lactate dehydrogenase (menaquinone), EC 1.1.2.3
   L-Lactate + Menaquinone 8 => Pyruvate + Menaquinol 8  (cytosol)
   Genes: WP_002454082.1

68. UTP:pyruvate 2-O-phosphotransferase, EC 2.7.1.40
   UTP + Pyruvate => UDP + Phosphoenolpyruvate + H+  (cytosol)
   Genes: WP_267263576.1

69. CTP:pyruvate 2-O-phosphotransferase, EC 2.7.1.40
   Pyruvate + CTP => Phosphoenolpyruvate + H+ + CDP  (cytosol)
   Genes: WP_267263576.1

70. 2-Acetolactate pyruvate-lyase (carboxylating), EC 2.2.1.6
   Pyruvate + 2-Hydroxyethyl-ThPP => TPP + ALCTT  (cytosol)

71. (S)-2-Aceto-2-hydroxybutanoate pyruvate-lyase (carboxylating), EC 2.2.1.6
   2-Oxobutyrate + 2-Hydroxyethyl-ThPP <=> TPP + 2-Aceto-2-hydroxybutanoate  (cytosol)
   Genes: WP_267263554.1

72. pyruvate carboxylase
   H2O + ATP + CO2 + Pyruvate => ADP + Phosphate + Oxaloacetate + 2 H+  (cytosol)

73. Phosphatidylglycerol synthase (n-C18:0), EC 2.7.8.5
   Glycerol-3-phosphate + CDP-1,2-dioctadecanoylglycerol <=> Phosphatidylglycerophosphate dioctadecanoyl + CMP  (cytosol)
   Genes: WP_002453113.1

74. phosphatidylglycerol phosphate phosphatase (n-C18:0), EC 3.1.3.27
   H2O + Phosphatidylglycerophosphate dioctadecanoyl => Phosphate + H+ + Phosphatidylglycerol dioctadecanoyl  (cytosol)

75. stearoyl-cardiolipin synthase
   2 Phosphatidylglycerol dioctadecanoyl => Glycerol + Stearoylcardiolipin (B. subtilis)  (cytosol)

76. Lysophospholipase L2 (2-acylglycerophosphotidate, n-C16:0), EC 3.1.1.5
   2-hexadecanoyl-sn-glycerol 3-phosphate + H2O <=> 2 H+ + Glycerol-3-phosphate + Palmitate  (cytosol)
   Genes: WP_016898254.1 or WP_002453132.1

77. Phosphatidylglycerol synthase (n-C14:1), EC 2.7.8.5
   Glycerol-3-phosphate + CDP-1,2-ditetradec-7-enoylglycerol <=> Phosphatidylglycerophosphate ditetradec-7-enoyl + CMP  (cytosol)
   Genes: WP_002453113.1

78. Lysophospholipase L2 (2-acylglycerophosphotidate, n-C14:0), EC 3.1.1.5
   2-tetradecanoyl-sn-glycerol 3-phosphate + H2O <=> 2 H+ + Glycerol-3-phosphate + Myristic acid  (cytosol)
   Genes: WP_016898254.1 or WP_002453132.1

79. Glycerophosphodiester phosphodiesterase (Glycerophosphoserine), EC 3.1.4.46
   Glycerophosphoserine + H2O <=> L-Serine + H+ + Glycerol-3-phosphate  (cytosol)
   Genes: WP_049390914.1 or WP_016898234.1

80. L-Serine hydro-lyase (adding homocysteine), EC 4.2.1.22
   L-Serine + Homocysteine <=> Cystathionine + H2O  (cytosol)
   Genes: WP_002454480.1

81. Cystathionine L-homocysteine-lyase (deaminating), EC 4.4.1.8
   H2O + Cystathionine => NH3 + Pyruvate + Homocysteine  (cytosol)
   Genes: WP_267263477.1

82. Phosphatidylserine syntase (n-C18:0), EC 2.7.8.8
   L-Serine + CDP-1,2-dioctadecanoylglycerol => CMP + 2 H+ + phosphatidylserine dioctadecanoyl  (cytosol)

83. Phosphatidylserine decarboxylase (n-C18:0), EC 4.1.1.65
   phosphatidylserine dioctadecanoyl + 2 H+ => CO2 + phosphatidylethanolamine dioctadecanoyl  (cytosol)

84. anteisoheptadecanoyl-CDPdiacylglycerol:sn-glycerol-3-phosphate 3-phosphatidyltransferase, EC 2.7.8.5
   Glycerol-3-phosphate + CDP-1,2-dianteisoheptadecanoylglycerol <=> Dianteisoheptadecanoylphosphatidylglycerophosphate + CMP  (cytosol)
   Genes: WP_002453113.1

85. Phosphatidylglycerol synthase (n-C14:0), EC 2.7.8.5
   CDP-1,2-ditetradecanoylglycerol + Glycerol-3-phosphate <=> Phosphatidylglycerophosphate ditetradecanoyl + CMP  (cytosol)
   Genes: WP_002453113.1

86. isoheptadecanoyl-CDPdiacylglycerol:sn-glycerol-3-phosphate 3-phosphatidyltransferase, EC 2.7.8.5
   CDP-1,2-diisoheptadecanoylglycerol + Glycerol-3-phosphate <=> Diisoheptadecanoylphosphatidylglycerophosphate + CMP  (cytosol)
   Genes: WP_002453113.1

87. glycerol-3-phosphate acyltransferase (C16:0), EC 2.3.1.15
   Palmitoyl-ACP + 2 H+ + Glycerol-3-phosphate => ACP + 1-hexadecanoyl-sn-glycerol 3-phosphate  (cytosol)
   Genes: WP_267263386.1

88. Lysophospholipase L1 (2-acylglycerophosphotidate, n-C16:1) (periplasm), EC 3.1.1.5
   1-hexadec-9-enoyl-sn-glycerol 3-phosphate + H2O <=> 2 H+ + Glycerol-3-phosphate + hexadecenoate  (cytosol)
   Genes: WP_016898254.1 or WP_002453132.1

89. isotetradecanoyl-CDPdiacylglycerol:sn-glycerol-3-phosphate 3-phosphatidyltransferase, EC 2.7.8.5
   Glycerol-3-phosphate + CDP-1,2-diisotetradecanoylglycerol <=> Diisotetradecanoylphosphatidylglycerophosphate + CMP  (cytosol)
   Genes: WP_002453113.1

90. Lysophospholipase L1 (2-acylglycerophosphotidate, n-C14:0) (periplasm), EC 3.1.1.5
   1-tetradecanoyl-sn-glycerol 3-phosphate + H2O <=> H+ + Glycerol-3-phosphate + Myristic acid  (cytosol)
   Genes: WP_016898254.1 or WP_002453132.1

91. Phosphatidylglycerol synthase (n-C12:0), EC 2.7.8.5
   Glycerol-3-phosphate + CDP-1,2-didodecanoylglycerol <=> Phosphatidylglycerophosphate didodecanoyl + CMP  (cytosol)
   Genes: WP_002453113.1

92. Phosphatidylglycerol synthase (n-C16:1), EC 2.7.8.5
   Glycerol-3-phosphate + CDP-1,2-dihexadec-9-enoylglycerol <=> Phosphatidylglycerophosphate dihexadec-9-enoyl + CMP  (cytosol)
   Genes: WP_002453113.1

93. Lysophospholipase L2 (2-acylglycerophosphoethanolamine, n-C14:0), EC 3.1.1.5
   2-Acyl-sn-glycero-3-phosphoethanolamine tetradecanoyl + H2O <=> Myristic acid + H+ + Glycerophosphoethanolamine  (cytosol)
   Genes: WP_016898254.1 or WP_002453132.1

94. Lysophospholipase L2 (2-acylglycerophosphoethanolamine, n-C18:1), EC 3.1.1.5
   2-Acyl-sn-glycero-3-phosphoethanolamine octadec-11-enoyl + H2O <=> H+ + Glycerophosphoethanolamine + octadecenoate  (cytosol)
   Genes: WP_016898254.1 or WP_002453132.1

95. Lysophospholipase L2 (2-acylglycerophosphoethanolamine, n-C18:0), EC 3.1.1.5
   2-Acyl-sn-glycero-3-phosphoethanolamine (n-C18:0) + H2O <=> H+ + Glycerophosphoethanolamine + ocdca  (cytosol)
   Genes: WP_016898254.1 or WP_002453132.1

96. Lysophospholipase L1 (2-acylglycerophosphoethanolamine, n-C14:0) (periplasm), EC 3.1.1.5
   1-Acyl-sn-glycero-3-phosphoethanolamine tetradecanoyl + H2O <=> H+ + Glycerophosphoethanolamine + Myristic acid  (cytosol)
   Genes: WP_016898254.1 or WP_002453132.1

97. Lysophospholipase L1 (2-acylglycerophosphoethanolamine, n-C12:0) (periplasm), EC 3.1.1.5
   1-Acyl-sn-glycero-3-phosphoethanolamine dodecanoyl + H2O <=> H+ + Glycerophosphoethanolamine + ddca  (cytosol)
   Genes: WP_016898254.1 or WP_002453132.1

98. Lysophospholipase L1 (2-acylglycerophosphoethanolamine, n-C16:0) (periplasm), EC 3.1.1.5
   1-Acyl-sn-glycero-3-phosphoethanolamine hexadecanoyl + H2O <=> H+ + Palmitate + Glycerophosphoethanolamine  (cytosol)
   Genes: WP_016898254.1 or WP_002453132.1

99. Lysophospholipase L1 (2-acylglycerophosphoglycerol, n-C16:0) (periplasm), EC 3.1.1.5
   1-Acyl-sn-glycero-3-phosphoglycerol hexadecanoyl + H2O <=> H+ + Palmitate + Glycerophosphoglycerol  (cytosol)
   Genes: WP_016898254.1 or WP_002453132.1

100. Lysophospholipase L2 (2-acylglycerophosphoglycerol, n-C16:0), EC 3.1.1.5
   2-Acyl-sn-glycero-3-phosphoglycerol hexadecanoyl + H2O <=> H+ + Palmitate + Glycerophosphoglycerol  (cytosol)
   Genes: WP_016898254.1 or WP_002453132.1

101. Glycerophosphodiester phosphodiesterase (Glycerophosphoglycerol), EC 3.1.4.46
   Glycerophosphoglycerol + H2O => Glycerol + H+ + Glycerol-3-phosphate  (cytosol)
   Genes: WP_049390914.1 or WP_016898234.1

102. Lysophospholipase L1 (2-acylglycerophosphoglycerol, n-C16:1) (periplasm), EC 3.1.1.5
   1-Acyl-sn-glycero-3-phosphoglycerol hexadec-9-enoyl + H2O <=> H+ + Glycerophosphoglycerol + hexadecenoate  (cytosol)
   Genes: WP_016898254.1 or WP_002453132.1

103. Lysophospholipase L2 (2-acylglycerophosphoglycerol, n-C12:0), EC 3.1.1.5
   2-Acyl-sn-glycero-3-phosphoglycerol dodecanoyl + H2O <=> H+ + ddca + Glycerophosphoglycerol  (cytosol)
   Genes: WP_016898254.1 or WP_002453132.1

104. Lysophospholipase L1 (2-acylglycerophosphoglycerol, n-C12:0) (periplasm), EC 3.1.1.5
   1-Acyl-sn-glycero-3-phosphoglycerol dodecanoyl + H2O <=> H+ + ddca + Glycerophosphoglycerol  (cytosol)
   Genes: WP_016898254.1 or WP_002453132.1

105. Lysophospholipase L1 (2-acylglycerophosphoglycerol, n-C18:0) (periplasm), EC 3.1.1.5
   1-Acyl-sn-glycero-3-phosphoglycerol octadecanoyl + H2O <=> H+ + ocdca + Glycerophosphoglycerol  (cytosol)
   Genes: WP_016898254.1 or WP_002453132.1

106. Lysophospholipase L2 (2-acylglycerophosphoglycerol, n-C18:0), EC 3.1.1.5
   2-Acyl-sn-glycero-3-phosphoglycerol octadecanoyl + H2O <=> H+ + ocdca + Glycerophosphoglycerol  (cytosol)
   Genes: WP_016898254.1 or WP_002453132.1

107. Lysophospholipase L1 (2-acylglycerophosphoglycerol, n-C14:1) (periplasm), EC 3.1.1.5
   1-Acyl-sn-glycero-3-phosphoglycerol tetradec-7-enoyl + H2O <=> H+ + Glycerophosphoglycerol + tetradecenoate  (cytosol)
   Genes: WP_016898254.1 or WP_002453132.1

108. Lysophospholipase L2 (2-acylglycerophosphoglycerol, n-C14:0), EC 3.1.1.5
   2-Acyl-sn-glycero-3-phosphoglycerol tetradecanoyl + H2O <=> H+ + Glycerophosphoglycerol + Myristic acid  (cytosol)
   Genes: WP_016898254.1 or WP_002453132.1

109. Lysophospholipase L2 (2-acylglycerophosphoglycerol, n-C18:1), EC 3.1.1.5
   2-Acyl-sn-glycero-3-phosphoglycerol octadec-11-enoyl + H2O <=> H+ + Glycerophosphoglycerol + octadecenoate  (cytosol)
   Genes: WP_016898254.1 or WP_002453132.1

110. Lysophospholipase L1 (2-acylglycerophosphoglycerol, n-C14:0) (periplasm), EC 3.1.1.5
   1-Acyl-sn-glycero-3-phosphoglycerol tetradecanoyl + H2O <=> H+ + Glycerophosphoglycerol + Myristic acid  (cytosol)
   Genes: WP_016898254.1 or WP_002453132.1

111. Lysophospholipase L1 (2-acylglycerophosphoglycerol, n-C18:1) (periplasm), EC 3.1.1.5
   1-Acyl-sn-glycero-3-phosphoglycerol octadec-11-enoyl + H2O <=> H+ + Glycerophosphoglycerol + octadecenoate  (cytosol)
   Genes: WP_016898254.1 or WP_002453132.1

112. Lysophospholipase L2 (2-acylglycerophosphoglycerol, n-C16:1), EC 3.1.1.5
   2-Acyl-sn-glycero-3-phosphoglycerol hexadec-9-enoyl + H2O <=> H+ + Glycerophosphoglycerol + hexadecenoate  (cytosol)
   Genes: WP_016898254.1 or WP_002453132.1

113. fatty-acid--CoA ligase (hexadecenoate), peroxisomal
   ATP + CoA + hexadecenoate => Hexadecenoyl-CoA + PPi + AMP  (cytosol)
   Genes: WP_267263457.1

114. Lysophospholipase L2 (2-acylglycerophosphoethanolamine, n-C16:1), EC 3.1.1.5
   2-Acyl-sn-glycero-3-phosphoethanolamine hexadec-9-enoyl + H2O <=> H+ + Glycerophosphoethanolamine + hexadecenoate  (cytosol)
   Genes: WP_016898254.1 or WP_002453132.1

115. Lysophospholipase L1 (2-acylglycerophosphoethanolamine, n-C14:1) (periplasm), EC 3.1.1.5
   1-Acyl-sn-glycero-3-phosphoethanolamine tetradec-7-enoyl + H2O <=> H+ + Glycerophosphoethanolamine + tetradecenoate  (cytosol)
   Genes: WP_016898254.1 or WP_002453132.1

116. fatty-acid--CoA ligase (octadecenoate)
   ATP + CoA + octadecenoate => Octadecenoyl-CoA + PPi + AMP  (cytosol)
   Genes: WP_267263457.1

117. succinate dehyrdogenase
   FADH2 + Ubiquinone-8 => FAD + H+ + Ubiquinol-8  (cytosol)
   Genes: WP_002453003.1

118. 15-methyl-trans-hexa-dec-2-enoyl-ACP:NAD+ oxidoreductase (A-specific), EC 1.3.1.0
   15-methyl-trans-hexa-dec-2-enoyl-ACP + NADH + H+ => 15-methyl-hexa-decanoyl-ACP + NAD  (cytosol)
   Genes: WP_002452880.1

119. 12-methyl-3-hydroxy-tetra-decanoyl-ACP hydro-lyase, EC 4.2.1.0
   12-methyl-3-hydroxy-tetra-decanoyl-ACP <=> 12-methyl-trans-tetra-dec-2-enoyl-ACP + H2O  (cytosol)
   Genes: WP_002435844.1

120. 12-methyl-trans-tetra-dec-2-enoyl-ACP:NAD+ oxidoreductase (A-specific), EC 1.3.1.0
   NADH + H+ + 12-methyl-trans-tetra-dec-2-enoyl-ACP => 12-methyl-tetra-decanoyl-ACP + NAD  (cytosol)
   Genes: WP_002452880.1

121. Methyltransferase, EC 2.1.1.-
   S-Adenosyl-L-methionine + Tetrahydropteroyltri-L-glutamate => S-Adenosyl-homocysteine + 5-Methyltetrahydropteroyltri-L-glutamate + H+  (cytosol)
   Genes: WP_016898410.1

122. diacylglycerol kinase (n-C14:1), EC 2.7.1.107
   1,2-Diacyl-sn-glycerol ditetradec-7-enoyl + ATP => 1,2-ditetradec-7-enoyl-sn-glycerol 3-phosphate + ADP  (cytosol)
   Genes: WP_002453353.1

123. CDP-diacylglycerol synthetase (n-C14:1), EC 2.7.7.41
   CTP + 1,2-ditetradec-7-enoyl-sn-glycerol 3-phosphate => CDP-1,2-ditetradec-7-enoylglycerol + PPi + H+  (cytosol)
   Genes: WP_002453092.1

124. anteisoheptadecanoyl-Diacylglycerol kinase, EC 2.7.1.107
   1,2-Dianteisoheptadecanoyl-sn-glycerol + ATP <=> 1,2-dianteisoheptadecanoyl-sn-glycerol 3-phosphate + ADP  (cytosol)
   Genes: WP_002453353.1

125. anteisoheptadecanoyl-phosphatidate cytidylyltransferase, EC 2.7.7.41
   CTP + 1,2-dianteisoheptadecanoyl-sn-glycerol 3-phosphate => CDP-1,2-dianteisoheptadecanoylglycerol + PPi + H+  (cytosol)
   Genes: WP_002453092.1

126. 7-methyl-3-hydroxy-octanoyl-ACP hydro-lyase, EC 4.2.1.0
   7-methyl-3-hydroxy-octanoyl-ACP <=> H2O + 7-methyl-trans-oct-2-enoyl-ACP  (cytosol)
   Genes: WP_002435844.1

127. 7-methyl-trans-oct-2-enoyl-ACP:NAD+ oxidoreductase (A-specific), EC 1.3.1.0
   NADH + 7-methyl-trans-oct-2-enoyl-ACP + H+ => NAD + 7-methyl-octanoyl-ACP  (cytosol)
   Genes: WP_002452880.1

128. Spermidine acetyltransferase (N8), EC 2.3.1.57
   Acetyl-CoA + Spermidine => N8-Acetylspermidine + CoA + H+  (cytosol)
   Genes: WP_049390694.1

129. (S)-Malate:oxygen oxidoreductase, EC 1.1.3.3
   O2 + L-Malate => H2O2 + Oxaloacetate  (cytosol)
   Genes: WP_002454096.1 or WP_002453889.1 or WP_256277536.1

130. NAD kinase (dTTP), EC 2.7.1.23
   TTP + NAD => dTDP + NADP + H+  (cytosol)
   Genes: WP_016898803.1

131. methionyl aminopeptidase
   gly-pro-L + H2O => Glycine + L-Proline  (cytosol)
   Genes: WP_002452826.1 or WP_002453602.1 or WP_002453325.1

132. FACOAL150(anteiso), EC 6.2.1.3
   fa4 + ATP + CoA => fa4coa + PPi + AMP  (cytosol)
   Genes: WP_267263457.1

133. lactate oxidation, EC 1.1.2.3
   L-Lactate + Ubiquinone-8 => Pyruvate + Ubiquinol-8  (cytosol)
   Genes: WP_002454082.1

134. isopentadecanoyl-Diacylglycerol kinase, EC 2.7.1.107
   1,2-Diisopentadecanoyl-sn-glycerol + ATP <=> 1,2-diisopentadecanoyl-sn-glycerol 3-phosphate + ADP  (cytosol)
   Genes: WP_002453353.1

135. isopentadecanoyl-phosphatidate cytidylyltransferase, EC 2.7.7.41
   CTP + 1,2-diisopentadecanoyl-sn-glycerol 3-phosphate => PPi + H+ + CDP-1,2-diisopentadecanoylglycerol  (cytosol)
   Genes: WP_002453092.1

136. 8-methyl-trans-dec-2-enoyl-ACP:NAD+ oxidoreductase (A-specific), EC 1.3.1.0
   8-methyl-trans-dec-2-enoyl-ACP + NADH + H+ => 8-methyl-decanoyl-ACP + NAD  (cytosol)
   Genes: WP_002452880.1